AGORA2 Staphylococcus aureus M1373, a genome-scale metabolic model of Staphylococcus aureus M1373: subsystems with one or two reactions

1. Salicylate hydroxylase (EC 1.14.13.1)
   1-Hydroxy-2-naphthoate + 2 H+ + NADH + O2 -> 1,2-Naphthalenediol + CO2 + H2O + NAD+  (cytosol)
   Genes: U91_RS04540
2. salicylate,NADH:oxygen oxidoreductase (1-hydroxylating, decarboxylating), EC 1.14.13.1
   H+ + NADH + O2 + Salicylic acid, o-Hydroxybenzoic acid -> Catechol + CO2 + H2O + NAD+  (cytosol)
   Genes: U91_RS04540
Subsystem: Polycyclic aromatic hydrocarbon degradation

1. 4-oxalocrotonate tautomerase, EC 5.3.2.6
   2-Hydroxymuconate <-> 4-Oxalocrotonate  (cytosol)
   Genes: U91_RS13070
Subsystem: Benzoate degradation

1. 4-Hydroxy-L-threonine synthase, EC 4.2.3.1
   H2O + O-Phospho-4-hydroxy-L-threonine -> 4-Hydroxy-L-threonine + phosphate  (cytosol)
   Genes: U91_RS12905
2. Pyridoxine biosynthesis glutamine amidotransferase, EC 2.4.2.-
   Glyceraldehyde 3-phosphate + L-glutamine + D-ribulose 5-phosphate(2-) -> L-glutamate + 3 H2O + H+ + phosphate + Pyridoxal 5-phosphate  (cytosol)
   Genes: U91_RS09025 or U91_RS09020
Subsystem: Vitamin B6 metabolism

1. 4-Nitrophenyl phosphate phosphohydrolase, EC 3.1.3.1, 3.1.3.2, 3.1.3.41
   4-nitrophenyl phosphate(2-) + H2O -> H+ + phosphate + 4-Hydroxynitrobenzene, p-Nitrophenol  (cytosol)
   Genes: U91_RS06140
2. Acylamide aminohydrolase, EC 3.5.1.4
   Benzamide + H2O -> benzoate + Ammonium  (cytosol)
   Genes: U91_RS16810
Subsystem: Aminobenzoate degradation

1. D-arabino-3-Hexulose 6-phosphate formaldehyde-lyase, EC 4.1.2.43
   formaldehyde + D-ribulose 5-phosphate(2-) <-> D-arabino-6-Phospho-hex-3-ulose  (cytosol)
   Genes: U91_RS09270
2. 6-phospho-3-hexuloisomerase, EC 5.3.1.27
   D-arabino-6-Phospho-hex-3-ulose <-> D-Fructose 6-phosphate  (cytosol)
   Genes: U91_RS09275
Subsystem: Methane metabolism

1. Cytochrome Cbb3 oxidase (Ubiquinol), EC 1.10.3.10
   4 H+ [cytosol] + 0.5 O2 [cytosol] + Ubiquinol-8 [cytosol] -> H2O [cytosol] + 4 H+ [extracellular space] + Ubiquinone-8 [cytosol]
   Genes: 1158491.3.1483_10.peg or 1158491.3.1484_9.peg or 1158491.3.1485_11.peg or 1158491.3.1486_12.peg
2. Inorganic Diphosphatase, EC 3.6.1.1
   H2O + Diphosphate -> H+ + 2 phosphate  (cytosol)
   Genes: U91_RS16370
Subsystem: Oxidative phosphorylation

1. glutamyl-tRNA reductase, EC 1.2.1.70
   L-Glutamyl-tRNA(Glu) + H+ + NADPH -> L-Glutamate 1-semialdehyde + NADP+ + tRNA (Glu)  (cytosol)
   Genes: U91_RS14790
2. Glutamyl-tRNA synthetase, EC 6.1.1.17
   ATP + L-glutamate + tRNA (Glu) -> AMP + L-Glutamyl-tRNA(Glu) + Diphosphate  (cytosol)
   Genes: U91_RS09065
Subsystem: tRNA Charging

1. Carboxylic Acid Dissociation, EC 4.2.1.1
   CO2 + H2O <-> H+ + Bicarbonate  (cytosol)
Subsystem: Miscellaneous

1. Cystathionine Gamma-Lyase, EC 4.4.1.1
   H2O + selenomethionine <-> 2-Oxobutanoate + Methaneselenol + Ammonium  (cytosol)
   Genes: 1158491.3.917.peg
Subsystem: Selenoamino acid metabolism

1. isochorismatase, EC 3.3.2.1
   H2O + Isochorismate -> 2,3-Dihydro-2,3-dihydroxybenzoate + Pyruvate  (cytosol)
   Genes: U91_RS06230
Subsystem: Biosynthesis of siderophore group nonribosomal peptides

1. nitric oxide dioxygenase, EC 1.14.12.17
   NADH + 2 Nitric oxide + 2 O2 -> H+ + NAD+ + 2 Nitrate  (cytosol)
   Genes: 1158491.3.723_88.peg
2. nitric oxide dioxygenase, EC 1.14.12.17
   NADPH + 2 Nitric oxide + 2 O2 -> H+ + NADP+ + 2 Nitrate  (cytosol)
   Genes: 1158491.3.723_88.peg
Subsystem: Nitrogen metabolism

1. RE1944, EC 2.3.1.65
   ATP + Lipoate <-> lipoyl-AMP(1-) + Diphosphate  (cytosol)
   Genes: U91_RS08095 or U91_RS11415
Subsystem: Lipoate metabolism

1. sulfite reductase (NADPH2), EC 1.8.1.2
   5 H+ + 3 NADPH + Sulfite -> 3 H2O + Hydrogen sulfide + 3 NADP+  (cytosol)
   Genes: 1158491.3.406_15.peg
2. Thioredoxin reductase (EC 1.8.1.9)
   H+ + NADPH + Oxidized thioredoxin <-> NADP+ + Reduced thioredoxin  (cytosol)
   Genes: U91_RS13625 or U91_RS04875 or U91_RS10225
Subsystem: Sulfur metabolism

1. Peptide-methionine thioredoxin-disulfide S-oxidoreductase
   H2O + Peptide-L-methionine + Oxidized thioredoxin <-> Peptide-L-methionine (R)-S-oxide + Reduced thioredoxin  (cytosol)
   Genes: U91_RS13365
Subsystem: Others